# Biosynthesis of cofactors - Rhizobium favelukesii (part 1 of 2)
KEGG pathway rhl01240
Organism: Rhizobium favelukesii (Prokaryotes > Bacteria > Alphaproteobacteria > Rhizobium)
Projected from a reference pathway through KEGG orthologs, so not all of it need apply to this organism.
Class: Pathway map

Cobalamin biosynthesis, aerobic, uroporphyrinogen III => precorrin 2 => cobyrinate a,c-diamide (module M00925, complete in this genome):
(1) Uroporphyrinogen III => Precorrin 2. 2 S-Adenosyl-L-methionine + Uroporphyrinogen III <=> 2 S-Adenosyl-L-homocysteine + Precorrin 2 (R03194, EC 2.1.1.107). Catalysed by uroporphyrin-III C-methyltransferase / precorrin-2 dehydrogenase / sirohydrochlorin ferrochelatase: cysG1 (LPU83_2534), cysG3 (LPU83_3528); uroporphyrin-III C-methyltransferase: cobA (LPU83_2125).
(2) Precorrin 2 => Precorrin 3A. S-Adenosyl-L-methionine + Precorrin 2 <=> S-Adenosyl-L-homocysteine + Precorrin 3A + H+ (R03948, EC 2.1.1.130). Catalysed by precorrin-2/cobalt-factor-2 C20-methyltransferase: cobI (LPU83_pLPU83d0185).
(3) Precorrin 3A => Precorrin 3B. Precorrin 3A + Oxygen + NADH + H+ <=> Precorrin 3B + NAD+ + H2O (R05217, EC 1.14.13.83). Catalysed by precorrin-3B synthase: cobG (LPU83_pLPU83d0187).
(4) Precorrin 3B => Precorrin 4. S-Adenosyl-L-methionine + Precorrin 3B <=> S-Adenosyl-L-homocysteine + Precorrin 4 (R05180, EC 2.1.1.131). Catalysed by precorrin-3B C17-methyltransferase / cobalt-factor III methyltransferase: cobJ (LPU83_pLPU83d0184).
(5) Precorrin 4 => Precorrin 5. S-Adenosyl-L-methionine + Precorrin 4 <=> S-Adenosyl-L-homocysteine + Precorrin 5 (R05181, EC 2.1.1.133). Catalysed by precorrin-4/cobalt-precorrin-4 C11-methyltransferase: cobM (LPU83_pLPU83d0181).
(6) Precorrin 5 => Precorrin 6X. Precorrin 6X + Acetate + S-Adenosyl-L-homocysteine <=> Precorrin 5 + S-Adenosyl-L-methionine + H2O (R05219, EC 2.1.1.152). Catalysed by precorrin-6A synthase: cobF (LPU83_pLPU83d0188).
(7) Precorrin 6X => Precorrin 6Y. Precorrin 6Y + NADP+ <=> Precorrin 6X + NADPH + H+ (R05150, EC 1.3.1.54). Catalysed by precorrin-6A/cobalt-precorrin-6A reductase: cobK (LPU83_pLPU83d0183).
(8) Precorrin 6Y => Precorrin 8X. 2 S-Adenosyl-L-methionine + Precorrin 6Y <=> 2 S-Adenosyl-L-homocysteine + Precorrin 8X + CO2 (R05149, EC 2.1.1.132). Catalysed by precorrin-6B C5,15-methyltransferase / cobalt-precorrin-6B C5,C15-methyltransferase: cobL (LPU83_pLPU83d0182).
(9) Precorrin 8X <=> Hydrogenobyrinate (R05177, EC 5.4.99.61). Catalysed by precorrin-8X/cobalt-precorrin-8 methylmutase: cobH (LPU83_pLPU83d0186).
(10) Hydrogenobyrinate => Hydrogenobyrinate a,c diamide. Hydrogenobyrinate + 2 L-Glutamine + 2 ATP + 2 H2O <=> Hydrogenobyrinate a,c diamide + 2 Orthophosphate + 2 L-Glutamate + 2 ADP (R05224, EC 6.3.5.9). Catalysed by cobyrinic acid a,c-diamide synthase: cobB (LPU83_2126).
(11) Hydrogenobyrinate a,c diamide => Cob(II)yrinate a,c diamide. Hydrogenobyrinate a,c diamide + Cobalt ion + ATP + H2O <=> Cob(II)yrinate a,c diamide + Orthophosphate + ADP + H+ (R05227, EC 6.6.1.2). Catalysed by cobaltochelatase CobN: cobN (LPU83_2120); cobaltochelatase CobS: cobS3 (LPU83_3848); cobaltochelatase CobT: cobT3 (LPU83_3847).

Tetrahydrofolate biosynthesis, GTP => THF (module M00126, complete in this genome):
(1) GTP => Formamidopyrimidine nucleoside triphosphate. GTP + H2O <=> Formamidopyrimidine nucleoside triphosphate (R00428, EC 3.5.4.16). Catalysed by GTP cyclohydrolase IA: folE (LPU83_2397).
(2) Formamidopyrimidine nucleoside triphosphate => 2,5-Diaminopyrimidine nucleoside triphosphate. Formamidopyrimidine nucleoside triphosphate + H2O <=> 2,5-Diaminopyrimidine nucleoside triphosphate + Formate (R05046, EC 3.5.4.16). Catalysed by GTP cyclohydrolase IA: folE.
(3) 2,5-Diaminopyrimidine nucleoside triphosphate <=> 2,5-Diamino-6-(5'-triphosphoryl-3',4'-trihydroxy-2'-oxopentyl)-amino-4-oxopyrimidine (R05048, EC 3.5.4.16). Catalysed by GTP cyclohydrolase IA: folE.
(4) 2,5-Diamino-6-(5'-triphosphoryl-3',4'-trihydroxy-2'-oxopentyl)-amino-4-oxopyrimidine => 7,8-Dihydroneopterin 3'-triphosphate. 7,8-Dihydroneopterin 3'-triphosphate + H2O <=> 2,5-Diamino-6-(5'-triphosphoryl-3',4'-trihydroxy-2'-oxopentyl)-amino-4-oxopyrimidine (R04639, EC 3.5.4.16). Catalysed by GTP cyclohydrolase IA: folE.
(5) 7,8-Dihydroneopterin 3'-triphosphate => Dihydroneopterin phosphate. Reaction R04638. No gene is listed for this step.
(6) Dihydroneopterin phosphate => 7,8-Dihydroneopterin. Reaction R04621. No gene is listed for this step.
Alternative to steps 5-6: 7,8-Dihydroneopterin 3'-triphosphate => 7,8-Dihydroneopterin. 7,8-Dihydroneopterin 3'-triphosphate + 3 H2O <=> 7,8-Dihydroneopterin + 3 Orthophosphate (R04620, EC 3.1.3.1). Catalysed by alkaline phosphatase D: LPU83_pLPU83d1452.
(7) 7,8-Dihydroneopterin => 6-(Hydroxymethyl)-7,8-dihydropterin. 7,8-Dihydroneopterin <=> Glycolaldehyde + 6-(Hydroxymethyl)-7,8-dihydropterin (R03504, EC 4.1.2.25). Catalysed by 7,8-dihydroneopterin aldolase/epimerase/oxygenase: folB (LPU83_2267).
(8) 6-(Hydroxymethyl)-7,8-dihydropterin => 6-Hydroxymethyl-7,8-dihydropterin diphosphate. ATP + 6-(Hydroxymethyl)-7,8-dihydropterin <=> AMP + 6-Hydroxymethyl-7,8-dihydropterin diphosphate (R03503, EC 2.7.6.3). Catalysed by 2-amino-4-hydroxy-6-hydroxymethyldihydropteridine diphosphokinase: folK (LPU83_2268).
(9) From the product of step 7: 6-(Hydroxymethyl)-7,8-dihydropterin => Dihydropteroate. 6-(Hydroxymethyl)-7,8-dihydropterin + 4-Aminobenzoate <=> Dihydropteroate + H2O (R03066, EC 2.5.1.15). Catalysed by dihydropteroate synthase: folP (LPU83_2266).
(10) From the product of step 8: 6-Hydroxymethyl-7,8-dihydropterin diphosphate => Dihydropteroate. 6-Hydroxymethyl-7,8-dihydropterin diphosphate + 4-Aminobenzoate <=> Diphosphate + Dihydropteroate (R03067, EC 2.5.1.15). Catalysed by dihydropteroate synthase: folP.
(11) Dihydropteroate => Dihydrofolate. ATP + Dihydropteroate + L-Glutamate <=> ADP + Orthophosphate + Dihydrofolate (R02237, EC 6.3.2.12, 6.3.2.17). Catalysed by dihydrofolate synthase / folylpolyglutamate synthase: folC (LPU83_0024).
(12) Dihydrofolate <=> Tetrahydrofolate. Tetrahydrofolate + NAD+ <=> Dihydrofolate + NADH + H+ (R00936, EC 1.5.1.3). Catalysed by dihydrofolate reductase: folA5 (LPU83_2681). Alternatively: Tetrahydrofolate + NADP+ <=> Dihydrofolate + NADPH + H+ (R00939, EC 1.5.1.3). Catalysed by dihydrofolate reductase: folA5.

Pyrimidine ribonucleotide biosynthesis, UMP => UDP/UTP,CDP/CTP (module M00052, complete in this genome):
(1) UMP <=> UDP. ATP + UMP <=> ADP + UDP (R00158, EC 2.7.4.22). Catalysed by uridylate kinase: pyrH (LPU83_2579).
(2) UDP <=> UTP. ATP + UDP <=> ADP + UTP (R00156, EC 2.7.4.6). Catalysed by nucleoside-diphosphate kinase: ndk (LPU83_1420).
(3) UTP => CTP. ATP + UTP + Ammonia <=> ADP + Orthophosphate + CTP (R00571, EC 6.3.4.2). Catalysed by CTP synthase: pyrG (LPU83_2414). Alternatively: ATP + UTP + L-Glutamine + H2O <=> ADP + Orthophosphate + CTP + L-Glutamate (R00573, EC 6.3.4.2). Catalysed by CTP synthase: pyrG.
(4) CTP <=> CDP. ATP + CDP <=> ADP + CTP (R00570, EC 2.7.4.6). Catalysed by nucleoside-diphosphate kinase: ndk.

NAD biosynthesis, aspartate => quinolinate => NAD (module M00115, complete in this genome):
(1) L-Aspartate => Iminoaspartate. L-Aspartate + Oxygen <=> Iminoaspartate + Hydrogen peroxide (R00481, EC 1.4.3.16). Catalysed by L-aspartate oxidase: nadB (LPU83_pLPU83d1489).
(2) Iminoaspartate => Quinolinate. Quinolinate + 2 H2O + Orthophosphate <=> Iminoaspartate + Glycerone phosphate (R04292, EC 2.5.1.72). Catalysed by quinolinate synthase: nadA (LPU83_pLPU83d1488).
(3) Quinolinate => Nicotinate D-ribonucleotide. Nicotinate D-ribonucleotide + Diphosphate + CO2 <=> Quinolinate + 5-Phospho-alpha-D-ribose 1-diphosphate (R03348, EC 2.4.2.19). Catalysed by nicotinate-nucleotide pyrophosphorylase (carboxylating): nadC (LPU83_pLPU83d1490).
(4) Nicotinate D-ribonucleotide => Deamino-NAD+. ATP + Nicotinate D-ribonucleotide <=> Diphosphate + Deamino-NAD+ (R03005, EC 2.7.7.18). Catalysed by nicotinate-nucleotide adenylyltransferase: nadD (LPU83_4129).
(5) Deamino-NAD+ => NAD+. ATP + Deamino-NAD+ + L-Glutamine + H2O <=> AMP + Diphosphate + NAD+ + L-Glutamate (R00257, EC 6.3.5.1). Catalysed by NAD+ synthase (glutamine-hydrolysing): nadE (LPU83_3269).

Coenzyme A biosynthesis, pantothenate => CoA (module M00120, complete in this genome):
(1) Pantothenate => D-4'-Phosphopantothenate. ATP + Pantothenate <=> ADP + D-4'-Phosphopantothenate (R03018, EC 2.7.1.33). Catalysed by type I pantothenate kinase: coaA (LPU83_0040).
(2) D-4'-Phosphopantothenate => (R)-4'-Phosphopantothenoyl-L-cysteine. CTP + D-4'-Phosphopantothenate + L-Cysteine <=> CMP + Diphosphate + (R)-4'-Phosphopantothenoyl-L-cysteine (R04231, EC 6.3.2.5). Catalysed by phosphopantothenoylcysteine decarboxylase / phosphopantothenate---cysteine ligase: dfp (LPU83_0417).
(3) (R)-4'-Phosphopantothenoyl-L-cysteine => Pantetheine 4'-phosphate. (R)-4'-Phosphopantothenoyl-L-cysteine <=> Pantetheine 4'-phosphate + CO2 (R03269, EC 4.1.1.36). Catalysed by phosphopantothenoylcysteine decarboxylase / phosphopantothenate---cysteine ligase: dfp.
(4) Pantetheine 4'-phosphate => Dephospho-CoA. ATP + Pantetheine 4'-phosphate <=> Diphosphate + Dephospho-CoA (R03035, EC 2.7.7.3). Catalysed by pantetheine-phosphate adenylyltransferase: coaD (LPU83_2475).
(5) Dephospho-CoA => CoA. ATP + Dephospho-CoA <=> ADP + CoA (R00130, EC 2.7.1.24). Catalysed by dephospho-CoA kinase: coaE (LPU83_0004).

Biotin biosynthesis, pimeloyl-ACP/CoA => biotin (module M00123, complete in this genome):
(1) Pimeloyl-[acyl-carrier protein] => 8-Amino-7-oxononanoate. Pimeloyl-[acyl-carrier protein] + L-Alanine <=> 8-Amino-7-oxononanoate + Acyl-carrier protein + CO2 (R10124, EC 2.3.1.47). Catalysed by 8-amino-7-oxononanoate synthase: LPU83_pLPU83d0028.
(2) New starting compound: Pimeloyl-CoA => 8-Amino-7-oxononanoate. Pimeloyl-CoA + L-Alanine <=> 8-Amino-7-oxononanoate + CoA + CO2 (R03210, EC 2.3.1.47). Catalysed by 8-amino-7-oxononanoate synthase: LPU83_pLPU83d0028.
(3) 8-Amino-7-oxononanoate => 7,8-Diaminononanoate. S-Adenosyl-L-methionine + 8-Amino-7-oxononanoate <=> S-Adenosyl-4-methylthio-2-oxobutanoate + 7,8-Diaminononanoate (R03231, EC 2.6.1.62). Catalysed by adenosylmethionine---8-amino-7-oxononanoate aminotransferase: LPU83_pLPU83d0026.
(4) 7,8-Diaminononanoate => Dethiobiotin. ATP + 7,8-Diaminononanoate + CO2 <=> ADP + Orthophosphate + Dethiobiotin (R03182, EC 6.3.3.3). Catalysed by dethiobiotin synthetase: bioD (LPU83_pLPU83d0027).
(5) Dethiobiotin => Biotin. Dethiobiotin + Sulfur donor + 2 S-Adenosyl-L-methionine + 2 e- + 2 H+ <=> Biotin + 2 L-Methionine + 2 5'-Deoxyadenosine (R01078, EC 2.8.1.6). Catalysed by biotin synthase: bioB (LPU83_pLPU83d0029).

Molybdenum cofactor biosynthesis, GTP => molybdenum cofactor (module M00880, complete in this genome):
(1) GTP => (8S)-3',8-Cyclo-7,8-dihydroguanosine 5'-triphosphate. GTP + S-Adenosyl-L-methionine + Reduced acceptor <=> (8S)-3',8-Cyclo-7,8-dihydroguanosine 5'-triphosphate + 5'-Deoxyadenosine + L-Methionine + Acceptor (R09394, EC 4.1.99.22). Catalysed by GTP 3',8-cyclase: moaA (LPU83_2231).
(2) (8S)-3',8-Cyclo-7,8-dihydroguanosine 5'-triphosphate => Precursor Z. (8S)-3',8-Cyclo-7,8-dihydroguanosine 5'-triphosphate + H2O <=> Precursor Z + Diphosphate (R11372, EC 4.6.1.17). Catalysed by cyclic pyranopterin monophosphate synthase: LPU83_2425.
(3) Precursor Z => Molybdopterin. Precursor Z + 2 Thiocarboxy-[sulfur-carrier protein] <=> Molybdopterin + 2 Sulfur-carrier protein (R09395, EC 2.8.1.12). Catalysed by molybdopterin synthase catalytic subunit: moaE (LPU83_1424).
(4) Molybdopterin => Adenylated molybdopterin. ATP + Molybdopterin <=> Diphosphate + Adenylated molybdopterin (R09726, EC 2.7.7.75). Catalysed by molybdopterin adenylyltransferase: moaB (LPU83_0983).
(5) Adenylated molybdopterin => Molybdoenzyme molybdenum cofactor. Adenylated molybdopterin + Molybdate <=> Molybdoenzyme molybdenum cofactor + AMP + H2O (R09735, EC 2.10.1.1). Catalysed by molybdopterin molybdotransferase: moeA (LPU83_2424).

Adenine ribonucleotide biosynthesis, IMP => ADP,ATP (module M00049, complete in this genome):
(1) IMP => N6-(1,2-Dicarboxyethyl)-AMP. GTP + IMP + L-Aspartate <=> GDP + Orthophosphate + N6-(1,2-Dicarboxyethyl)-AMP (R01135, EC 6.3.4.4). Catalysed by adenylosuccinate synthase: purA (LPU83_3221).
(2) N6-(1,2-Dicarboxyethyl)-AMP => AMP. N6-(1,2-Dicarboxyethyl)-AMP <=> Fumarate + AMP (R01083, EC 4.3.2.2). Catalysed by adenylosuccinate lyase: purB (LPU83_2314).
(3) AMP => ADP. ATP + AMP <=> 2 ADP (R00127, EC 2.7.4.3). Catalysed by adenylate kinase: adk (LPU83_1599).
(4) ADP => ATP. ATP + NDP <=> ADP + Nucleoside triphosphate (R00331, EC 2.7.4.6). Catalysed by nucleoside-diphosphate kinase: ndk.

C1-unit interconversion, prokaryotes (module M00140, complete in this genome):
(1) Tetrahydrofolate => 5,10-Methylenetetrahydrofolate. 5,10-Methylenetetrahydrofolate + Glycine + H2O <=> Tetrahydrofolate + L-Serine (R00945, EC 2.1.2.1). Catalysed by glycine hydroxymethyltransferase: glyA (LPU83_1465).
(2) 5,10-Methylenetetrahydrofolate <=> 5,10-Methenyltetrahydrofolate. 5,10-Methylenetetrahydrofolate + NADP+ <=> 5,10-Methenyltetrahydrofolate + NADPH (R01220, EC 1.5.1.5). Catalysed by methylenetetrahydrofolate dehydrogenase (NADP+) / methenyltetrahydrofolate cyclohydrolase: LPU83_0833, LPU83_pLPU83c0696.
(3) 5,10-Methenyltetrahydrofolate <=> 10-Formyltetrahydrofolate. 5,10-Methenyltetrahydrofolate + H2O <=> 10-Formyltetrahydrofolate + H+ (R01655, EC 3.5.4.9). Catalysed by methylenetetrahydrofolate dehydrogenase (NADP+) / methenyltetrahydrofolate cyclohydrolase: LPU83_0833, LPU83_pLPU83c0696.
(4) 10-Formyltetrahydrofolate => Tetrahydrofolate. Tetrahydrofolate + Formate + ATP <=> ADP + Orthophosphate + 10-Formyltetrahydrofolate (R00943, EC 6.3.4.3). Catalysed by formate--tetrahydrofolate ligase: fhs (LPU83_2984).

Lipoic acid biosynthesis, plants and bacteria, octanoyl-ACP => dihydrolipoyl-E2/H (module M00881, complete in this genome):
(1) Octanoyl-[acp] => [Lipoyl-carrier protein E2]-N6-octanoyl-L-lysine. Octanoyl-[acp] + Lipoyl-carrier protein E2 <=> [Lipoyl-carrier protein E2]-N6-octanoyl-L-lysine + Acyl-carrier protein (R12427, EC 2.3.1.181). Catalysed by lipoyl(octanoyl) transferase: lipB (LPU83_2377).
(2) [Lipoyl-carrier protein E2]-N6-octanoyl-L-lysine => Enzyme N6-(dihydrolipoyl)lysine. [Lipoyl-carrier protein E2]-N6-octanoyl-L-lysine + [Fe-S] cluster scaffold protein carrying a [4Fe-4S]2+ cluster + 2 S-Adenosyl-L-methionine + 2 Reduced [2Fe-2S] ferredoxin + 8 H+ <=> Enzyme N6-(dihydrolipoyl)lysine + [Fe-S] cluster scaffold protein + 2 Hydrogen sulfide + 4 Fe2+ + 2 L-Methionine + 2 5'-Deoxyadenosine + 2 Oxidized [2Fe-2S] ferredoxin (R12423, EC 2.8.1.8). Catalysed by lipoyl synthase: lipA3 (LPU83_2552).
(3) From the substrate of step 1: Octanoyl-[acp] => [Glycine cleavage system H]-N6-octanoyl-L-lysine. Octanoyl-[acp] + Glycine cleavage system H <=> [Glycine cleavage system H]-N6-octanoyl-L-lysine + Acyl-carrier protein (R12428, EC 2.3.1.181). Catalysed by lipoyl(octanoyl) transferase: lipB.
(4) [Glycine cleavage system H]-N6-octanoyl-L-lysine => Dihydrolipoylprotein. [Glycine cleavage system H]-N6-octanoyl-L-lysine + [Fe-S] cluster scaffold protein carrying a [4Fe-4S]2+ cluster + 2 S-Adenosyl-L-methionine + 2 Reduced [2Fe-2S] ferredoxin + 8 H+ <=> Dihydrolipoylprotein + [Fe-S] cluster scaffold protein + 2 Hydrogen sulfide + 4 Fe2+ + 2 L-Methionine + 2 5'-Deoxyadenosine + 2 Oxidized [2Fe-2S] ferredoxin (R12424, EC 2.8.1.8). Catalysed by lipoyl synthase: lipA3.

Glutathione biosynthesis, glutamate => glutathione (module M00118, complete in this genome):
(1) L-Glutamate => gamma-L-Glutamyl-L-cysteine. ATP + L-Glutamate + L-Cysteine <=> ADP + Orthophosphate + gamma-L-Glutamyl-L-cysteine (R00894, EC 6.3.2.2). Catalysed by glutamate---cysteine ligase: gsh1 (LPU83_0908).
(2) gamma-L-Glutamyl-L-cysteine => Glutathione. ATP + gamma-L-Glutamyl-L-cysteine + Glycine <=> ADP + Orthophosphate + Glutathione (R00497, EC 6.3.2.3). Catalysed by glutathione synthase: gshB (LPU83_0396), gshB (LPU83_pLPU83d1357).

Cobalamin biosynthesis, anaerobic, uroporphyrinogen III => sirohydrochlorin => cobyrinate a,c-diamide (module M00924, partly present):
(1) Uroporphyrinogen III => Precorrin 2. Reaction R03194 (cysG1, cysG3, cobA), as in step 1 of module M00925.
(2) Precorrin 2 => Sirohydrochlorin. Precorrin 2 + NAD+ <=> Sirohydrochlorin + NADH + H+ (R03947, EC 1.3.1.76). Catalysed by uroporphyrin-III C-methyltransferase / precorrin-2 dehydrogenase / sirohydrochlorin ferrochelatase: cysG1, cysG3.
(3) Sirohydrochlorin => Cobalt-sirohydrochlorin. Reaction R05807. No gene is listed for this step.
(4) Cobalt-sirohydrochlorin => Cobalt-factor III. Cobalt-sirohydrochlorin + S-Adenosyl-L-methionine <=> Cobalt-factor III + S-Adenosyl-L-homocysteine (R05808, EC 2.1.1.151). Catalysed by precorrin-2/cobalt-factor-2 C20-methyltransferase: cobI.
(5) Cobalt-factor III => Cobalt-precorrin 4. S-Adenosyl-L-methionine + Cobalt-factor III + Reduced acceptor <=> S-Adenosyl-L-homocysteine + Cobalt-precorrin 4 + Acceptor (R11580, EC 2.1.1.272). Catalysed by precorrin-3B C17-methyltransferase / cobalt-factor III methyltransferase: cobJ.
(6) Cobalt-precorrin 4 => Cobalt-precorrin 5A. Cobalt-precorrin 4 + S-Adenosyl-L-methionine <=> Cobalt-precorrin 5A + S-Adenosyl-L-homocysteine (R05810, EC 2.1.1.271). Catalysed by precorrin-4/cobalt-precorrin-4 C11-methyltransferase: cobM.
(7) Cobalt-precorrin 5A => Cobalt-precorrin 5B. Cobalt-precorrin 5A + H2O <=> Cobalt-precorrin 5B + Acetaldehyde (R07772, EC 3.7.1.12). Catalysed by cobalt-precorrin 5A hydrolase: cobE (LPU83_2123).
(8) Cobalt-precorrin 5B => Cobalt-precorrin 6. Reaction R07773. No gene is listed for this step.
(9) Cobalt-precorrin 6 => Cobalt-dihydro-precorrin 6. Cobalt-precorrin 6 + NADH + H+ <=> Cobalt-dihydro-precorrin 6 + NAD+ (R05812, EC 1.3.1.106). Catalysed by precorrin-6A/cobalt-precorrin-6A reductase: cobK.
(10) Cobalt-dihydro-precorrin 6 => Cobalt-precorrin 7. Cobalt-dihydro-precorrin 6 + S-Adenosyl-L-methionine <=> Cobalt-precorrin 7 + S-Adenosyl-L-homocysteine + CO2 (R07774, EC 2.1.1.196). Catalysed by precorrin-6B C5,15-methyltransferase / cobalt-precorrin-6B C5,C15-methyltransferase: cobL.
(11) Cobalt-precorrin 7 => Cobalt-precorrin 8. Cobalt-precorrin 7 + S-Adenosyl-L-methionine <=> Cobalt-precorrin 8 + S-Adenosyl-L-homocysteine (R07775, EC 2.1.1.289). Catalysed by precorrin-6B C5,15-methyltransferase / cobalt-precorrin-6B C5,C15-methyltransferase: cobL.
(12) Cobalt-precorrin 8 <=> Cobyrinate (R05814, EC 5.4.99.60). Catalysed by precorrin-8X/cobalt-precorrin-8 methylmutase: cobH.
(13) Cobyrinate => Cob(II)yrinate a,c diamide. Cobyrinate + 2 L-Glutamine + 2 ATP + 2 H2O <=> Cob(II)yrinate a,c diamide + 2 L-Glutamate + 2 ADP + 2 Orthophosphate (R05815, EC 6.3.5.11). Catalysed by cobyrinic acid a,c-diamide synthase: cobB.

Cobalamin biosynthesis, cobyrinate a,c-diamide => cobalamin (module M00122, partly present):
(1) Cob(II)yrinate a,c diamide => Adenosyl cobyrinate a,c diamide. 2 ATP + 2 Cob(II)yrinate a,c diamide + [Reduced NADPH---hemoprotein reductase] <=> 2 Triphosphate + 2 Adenosyl cobyrinate a,c diamide + [Oxidized NADPH---hemoprotein reductase] (R12184, EC 2.5.1.17). Catalysed by cob(I)alamin adenosyltransferase: LPU83_3808; cob(I)alamin adenosyltransferase: cobO (LPU83_2121).
(2) Adenosyl cobyrinate a,c diamide => Adenosyl cobyrinate hexaamide. Adenosyl cobyrinate a,c diamide + 4 L-Glutamine + 4 ATP + 4 H2O <=> Adenosyl cobyrinate hexaamide + 4 L-Glutamate + 4 Orthophosphate + 4 ADP (R05225, EC 6.3.5.10). Catalysed by adenosylcobyric acid synthase: cobQ (LPU83_2115).
(3) Adenosyl cobyrinate hexaamide => Adenosyl cobinamide. ATP + Adenosyl cobyrinate hexaamide + (R)-1-Aminopropan-2-ol <=> ADP + Orthophosphate + Adenosyl cobinamide (R07302, EC 6.3.1.10). Catalysed by cobalamin biosynthesis protein CobC: cobC (LPU83_2127); adenosylcobinamide-phosphate synthase: cobD (LPU83_2128).
(4) Adenosyl cobinamide => Adenosyl cobinamide phosphate. Adenosyl cobinamide + ATP <=> Adenosyl cobinamide phosphate + ADP (R05221, EC 2.7.1.156). Catalysed by adenosylcobinamide kinase / adenosylcobinamide-phosphate guanylyltransferase: cobU (LPU83_2118). Alternatively: Adenosyl cobinamide + GTP <=> Adenosyl cobinamide phosphate + GDP (R06558, EC 2.7.1.156). Catalysed by adenosylcobinamide kinase / adenosylcobinamide-phosphate guanylyltransferase: cobU.
Alternative to steps 3-4: Adenosyl cobyrinate hexaamide => Adenosyl cobinamide phosphate. Adenosyl cobyrinate hexaamide + D-1-Aminopropan-2-ol O-phosphate + ATP <=> Adenosyl cobinamide phosphate + ADP + Orthophosphate (R06529, EC 6.3.1.10). Catalysed by cobalamin biosynthesis protein CobC: cobC; adenosylcobinamide-phosphate synthase: cobD.
(5) Adenosyl cobinamide phosphate => Adenosine-GDP-cobinamide. Adenosyl cobinamide phosphate + GTP <=> Adenosine-GDP-cobinamide + Diphosphate (R05222, EC 2.7.7.62). Catalysed by adenosylcobinamide kinase / adenosylcobinamide-phosphate guanylyltransferase: cobU.
(6) New starting compound: Dimethylbenzimidazole => N1-(5-Phospho-alpha-D-ribosyl)-5,6-dimethylbenzimidazole. Nicotinate D-ribonucleotide + Dimethylbenzimidazole <=> Nicotinate + N1-(5-Phospho-alpha-D-ribosyl)-5,6-dimethylbenzimidazole + H+ (R04148, EC 2.4.2.21). Catalysed by nicotinate-nucleotide--dimethylbenzimidazole phosphoribosyltransferase: cobT1 (LPU83_2193).
(7) N1-(5-Phospho-alpha-D-ribosyl)-5,6-dimethylbenzimidazole => alpha-Ribazole. Reaction R04594. No gene is listed for this step.
(8) Adenosine-GDP-cobinamide + alpha-Ribazole => Cobamide coenzyme. Cobamide coenzyme + GMP <=> Adenosine-GDP-cobinamide + alpha-Ribazole (R05223, EC 2.7.8.26). Catalysed by adenosylcobinamide-GDP ribazoletransferase: cobS1 (LPU83_2192).

Riboflavin biosynthesis, plants and bacteria, GTP => riboflavin/FMN/FAD (module M00125, partly present):
(1) GTP => 2,5-Diamino-6-(5-phospho-D-ribosylamino)pyrimidin-4(3H)-one. GTP + 4 H2O <=> Formate + 2,5-Diamino-6-(5-phospho-D-ribosylamino)pyrimidin-4(3H)-one + 2 Orthophosphate (R00425, EC 3.5.4.25). Catalysed by 3,4-dihydroxy 2-butanone 4-phosphate synthase / GTP cyclohydrolase II: ribA (LPU83_1035).
(2) 2,5-Diamino-6-(5-phospho-D-ribosylamino)pyrimidin-4(3H)-one => 5-Amino-6-(5'-phosphoribosylamino)uracil. 2,5-Diamino-6-(5-phospho-D-ribosylamino)pyrimidin-4(3H)-one + H2O <=> 5-Amino-6-(5'-phosphoribosylamino)uracil + Ammonia (R03459, EC 3.5.4.26). Catalysed by diaminohydroxyphosphoribosylaminopyrimidine deaminase / 5-amino-6-(5-phosphoribosylamino)uracil reductase: ribD (LPU83_1467).
(3) 5-Amino-6-(5'-phosphoribosylamino)uracil => 5-Amino-6-(5'-phospho-D-ribitylamino)uracil. 5-Amino-6-(5'-phospho-D-ribitylamino)uracil + NADP+ <=> 5-Amino-6-(5'-phosphoribosylamino)uracil + NADPH + H+ (R03458, EC 1.1.1.193). Catalysed by diaminohydroxyphosphoribosylaminopyrimidine deaminase / 5-amino-6-(5-phosphoribosylamino)uracil reductase: ribD.
(4) 5-Amino-6-(5'-phospho-D-ribitylamino)uracil => 5-Amino-6-(1-D-ribitylamino)uracil. Reaction R07280. No gene is listed for this step.
(5) New starting compound: D-Ribulose 5-phosphate => L-3,4-Dihydroxybutan-2-one 4-phosphate. D-Ribulose 5-phosphate <=> L-3,4-Dihydroxybutan-2-one 4-phosphate + Formate (R07281, EC 4.1.99.12). Catalysed by 3,4-dihydroxy 2-butanone 4-phosphate synthase: ribB (LPU83_pLPU83c0732); 3,4-dihydroxy 2-butanone 4-phosphate synthase / GTP cyclohydrolase II: ribA.
(6) 5-Amino-6-(1-D-ribitylamino)uracil + L-3,4-Dihydroxybutan-2-one 4-phosphate => 6,7-Dimethyl-8-(D-ribityl)lumazine. 5-Amino-6-(1-D-ribitylamino)uracil + L-3,4-Dihydroxybutan-2-one 4-phosphate <=> 6,7-Dimethyl-8-(D-ribityl)lumazine + 2 H2O + Orthophosphate (R04457, EC 2.5.1.78). Catalysed by 6,7-dimethyl-8-ribityllumazine synthase: ribH (LPU83_1472).
